AGORA 1.03 Eggerthella lenta DSM 2243: genome-scale metabolic model of Eggerthella lenta DSM 2243
AGORA reconstructs the metabolism of human gut microbes semi-automatically (Magnusdottir et al. 2017, PMID 27893703).

The model has 1046 reactions, 961 metabolites and 593 genes. Metabolites by compartment: cytosol 842, extracellular space 119.

Subsystems (reactions, genes):
- Glycerophospholipid metabolism: 141, 14
- Exchange/demand reaction: 130, 87
- Fatty acid synthesis: 110, 8
- Transport, extracellular: 109, 55
- Nucleotide interconversion: 51, 18
- Bile acid metabolism: 33, 14
- Cell wall biosynthesis: 30, 19
- Lipopolysaccharide biosynthesis: 29, 1
- Valine, leucine, and isoleucine metabolism: 24, 12
- Glycolysis/gluconeogenesis: 23, 17
- Peptide metabolism: 18, 3
- Ubiquinone and other terpenoid-quinone biosynthesis: 17, 4
- Folate metabolism: 17, 8
- Citric acid cycle: 16, 44
- Arginine and proline metabolism: 15, 24
- Terpenoid backbone biosynthesis: 15, 7
- Aminosugar metabolism: 13, 13
- Reactions with no subsystem: 13, 54
- Glycine, serine, alanine, and threonine metabolism: 12, 15
- Purine synthesis: 11, 10
- Pyrimidine synthesis: 11, 12
- Histidine metabolism: 11, 11
- Phenylalanine metabolism: 11, 12
- Vitamin B12 metabolism: 10, 4
- Pyruvate metabolism: 10, 13
- Pentose phosphate pathway: 10, 9
- CoA synthesis: 9, 7
- Methionine and cysteine metabolism: 9, 7
- Sulfur metabolism: 8, 1
- Vitamin B6 metabolism: 7, 6
- Thiamine metabolism: 7, 15
- Alanine and aspartate metabolism: 7, 11
- Glutamate metabolism: 7, 7
- Cholesterol metabolism: 7, 2
- NAD metabolism: 7, 6
- Lysine metabolism: 6, 4
- Fatty acid oxidation: 6, 4
- Wood-Ljungdahl Pathway: 6, 0
- Pyrimidine catabolism: 6, 2
- Galactose metabolism: 5, 5
- Tyrosine metabolism: 4, 3
- Urea cycle: 4, 6
- Heme synthesis: 4, 4
- Vitamin B2 metabolism: 4, 4
- Unassigned: 4, 3
- Purine catabolism: 3, 4
- Propanoate metabolism: 3, 4
- Glutathione metabolism: 3, 4
- Glyoxylate and dicarboxylate metabolism: 3, 23
- Nucleotide salvage pathway: 3, 3
- Biotin metabolism: 2, 4
- Nucleotide sugar metabolism: 2, 2
- tRNA Charging: 2, 2
- Nitrogen metabolism: 2, 0
- Pentose and glucuronate interconversions: 2, 2
- ROS detoxification: 2, 2
- Starch and sucrose metabolism: 2, 1
- Butanoate metabolism: 1, 1
- Benzoate degradation: 1, 2
- Others: 1, 2
- Fructose and mannose metabolism: 1, 1
- Tetrahydrobiopterin metabolism: 1, 1
- Miscellaneous: 1, 1
- Aminophosphonate metabolism: 1, 1
- Oxidative phosphorylation: 1, 1
- Selenoamino acid metabolism: 1, 1
- Tryptophan metabolism: 1, 1

Biomass reaction biomass467: 0.0030965 10-Formyltetrahydrofolate + 0.0030965 2-Demethylmenaquinone 8 + 0.0030965 5-Methyltetrahydrofolate + 0.0030965 acyl carrier protein + 0.025011 Peptidoglycan polymer (n subunits) + 0.0030965 Adenosylcobalamin + 0.42793 L-alanine + 0.0030965 S-Adenosyl-L-methionine + 0.2467 L-argininium(1+) + 0.20083 L-asparagine + 0.20083 L-aspartate(1-) + 40.1102 ATP + 0.0030965 calcium(2+) + 0.0030965 Chloride + 0.010648 cardiolipin (tetraoctadecanoyl, n-C18:0) + 0.010648 cardiolipin (14-methyl-hexadecanoyl, anteiso-C17) + 0.010648 cardiolipin (15-methyl-hexadecanoyl, iso-C17) + 0.0030965 Coenzyme A + 0.0030965 Co2+ + 0.025011 core oligosaccharide lipid A + 0.084104 CTP + 0.0030965 Cu2+ + 0.076146 L-cysteine + 0.011471 dATP + 0.020566 dCTP + 0.020566 dGTP + DNA replication + 0.011471 dTTP + 0.0030965 Flavin adenine dinucleotide oxidized + 0.0030965 Fe2+ + 0.0030965 Fe3+ + 0.21909 L-glutamine + 0.21909 L-glutamate(1-) + 0.50987 Glycine + 0.0030965 Reduced glutathione + 0.13541 GTP + 35.5403 Water + 0.079264 L-histidine + 0.2418 L-isoleucine + 0.0030965 potassium + 0.37539 L-leucine + 0.28544 L-lysinium(1+) + 0.1278 L-methionine + 0.0030965 magnesium + 0.0030965 Mn2+ + 0.0030965 Menaquinone 8 + 0.0030965 Nicotinamide adenine dinucleotide + 0.0030965 Nicotinamide adenine dinucleotide phosphate + 0.010648 phosphatidylethanolamine (dioctadecanoyl, n-C18:0) + 0.010648 Phosphatidylethanolamine (14-methyl-hexadecanoyl, anteiso-C17) + 0.010648 Phosphatidylethanolamine (15-methyl-hexadecanoyl, iso-C17) + 0.010648 Phosphatidylglycerol (dioctadecanoyl, n-C18:0) + 0.010648 Phosphatidylglycerol (14-methyl-hexadecanoyl, anteiso-C17) + 0.010648 Phosphatidylglycerol (15-methyl-hexadecanoyl, iso-C17) + 0.15452 L-phenylalanine + 0.0030965 Protoheme + 0.18435 L-proline + Protein biosynthesis + 0.0030965 Putrescine + 0.0030965 Pyridoxal 5-phosphate + 0.0030965 Ubiquinone-8 + 0.0030965 Riboflavin + RNA transcription + 0.17946 L-serine + 0.0030965 Siroheme + 0.0030965 sulfate + 0.0030965 Spermidine + 0.0030965 5,6,7,8-Tetrahydrofolate + 0.0030965 Thiamine diphosphate + 0.21107 L-threonine + 0.047202 L-tryptophan + 0.12068 L-tyrosine + 0.025011 Undecaprenyl diphosphate + 0.090832 UTP + 0.35223 L-valine + 0.0030965 Zinc => 0.025011 Peptidoglycan polymer (n-1 subunits) + 40 ADP + 0.0030965 apoprotein + Produced biomass + 0.0030965 Cobinamide + 0.0030965 5,6-Dimethylbenzimidazole + 40 proton + 39.9969 hydrogenphosphate + 0.48459 Diphosphate